Path2Models BMID000000142064: Citrate cycle (TCA cycle)
Organism: Streptococcus salivarius (strain JIM8777)
19 reactions and 15 genes.
The model assigns no subsystems; reactions are grouped by the KEGG pathway of their KEGG reaction, so a group may be only a fragment of its pathway. Arrows are two-way because the pipeline did not curate directions.

reaction | equation | compartment | EC | gene rule | PMID
MNXR5404_i: oxalosuccinate carboxy-lyase (2-oxoglutarate-forming) | H(+) + oxalatosuccinate(3-) <-> CO(2) + 2-oxoglutarate | intracellular | 1.1.1.41, 1.1.1.42, 4.1.1.- | icd [SALIVA_0802] | -
MNXR31728_i: Isocitrate:NAD+ oxidoreductase (decarboxylating) | NAD(+) + isocitrate(3-) <-> NADH(2-) + CO(2) + 2-oxoglutarate | intracellular | 1.1.1.286, 1.1.1.41 | icd [SALIVA_0802] | -
MNXR3972_i: 2-oxoglutarate:ferredoxin oxidoreductase (decarboxylating) | 2 H(+) + CO(2) + 2 reduced ferredoxin + succinyl-CoA(5-) <-> CoA + 2 oxidized ferredoxin + 2-oxoglutarate | intracellular | 1.2.7.3 | lpdA [SALIVA_0696] or lpdA [SALIVA_1069] | -
MNXR59171_i: R00621 | 2 H(+) + 2-oxoglutarate + Thiamine diphosphate <-> CO(2) + 3-Carboxy-1-hydroxypropyl-ThPP | intracellular | 1.2.4.2 | lpdA [SALIVA_0696] or lpdA [SALIVA_1069] | -
MNXR59473_i: R03316 | [Dihydrolipoyllysine-residue succinyltransferase] S-succinyldihydrolipoyllysine + Thiamine diphosphate <-> 3-Carboxy-1-hydroxypropyl-ThPP + Enzyme N6-(lipoyl)lysine | intracellular | 1.2.4.2 | lpdA [SALIVA_0696] or lpdA [SALIVA_1069] | -
MNXR59470_i: R03270 | H(+) + [Dihydrolipoyllysine-residue acetyltransferase] S-acetyldihydrolipoyllysine + Thiamine diphosphate <-> 2-Hydroxyethyl-ThPP + Enzyme N6-(lipoyl)lysine | intracellular | 1.2.4.1 | SALIVA_RS03425 [SALIVA_0697] or SALIVA_RS03430 [SALIVA_0698] or SALIVA_RS05210 [SALIVA_1066] or SALIVA_RS05215 [SALIVA_1067] or lpdA [SALIVA_0696] or SALIVA_RS03435 [SALIVA_0699] or SALIVA_RS05220 [SALIVA_1068] or lpdA [SALIVA_1069] | -
MNXR59103_i: pyruvate:thiamin diphosphate acetaldehydetransferase (decarboxylating) | H(+) + H(+) + pyruvate + Thiamine diphosphate <-> CO(2) + 2-Hydroxyethyl-ThPP | intracellular | 1.2.4.1, 2.2.1.6, 4.1.1.1 | SALIVA_RS03425 [SALIVA_0697] or SALIVA_RS03430 [SALIVA_0698] or SALIVA_RS05210 [SALIVA_1066] or SALIVA_RS05215 [SALIVA_1067] or alsS [SALIVA_1169] or ilvN [SALIVA_1940] or SALIVA_RS09490 [SALIVA_1941] or lpdA [SALIVA_0696] or SALIVA_RS03435 [SALIVA_0699] or SALIVA_RS05220 [SALIVA_1068] or lpdA [SALIVA_1069] | -
MNXR56605_i: pyruvate:ferredoxin 2-oxidoreductase (CoA-acetylating) | H(+) + CO(2) + reduced ferredoxin + acetyl-CoA(4-) <-> CoA + oxidized ferredoxin + pyruvate | intracellular | 1.2.7.-, 1.2.7.1 | lpdA [SALIVA_0696] or SALIVA_RS03425 [SALIVA_0697] or SALIVA_RS03430 [SALIVA_0698] or SALIVA_RS03435 [SALIVA_0699] or SALIVA_RS05210 [SALIVA_1066] or SALIVA_RS05215 [SALIVA_1067] or SALIVA_RS05220 [SALIVA_1068] or lpdA [SALIVA_1069] or pflB [SALIVA_1726] | -
MNXR4383_i: ATP:oxaloacetate carboxy-lyase (transphosphorylating;phosphoenolpyruvate-forming) | CO(2) + ADP + phosphoenolpyruvate <-> ATP + oxaloacetate | intracellular | 4.1.1.49 | ppc [SALIVA_0772] | -
MNXR1298_i: acetyl-CoA:oxaloacetate C-acetyltransferase (thioester-hydrolysing) | H2O + acetyl-CoA(4-) + oxaloacetate <-> H(+) + CoA + citrate | intracellular | 2.3.3.1, 2.3.3.3, 4.1.3.7 | SALIVA_RS03910 [SALIVA_0801] | -
MNXR443_i: citrate hydro-lyase (cis-aconitate-forming) | H2O + cis-aconitate(3-) <-> citrate | intracellular | 4.2.1.3, 4.2.1.4 | acnA [SALIVA_0800] | -
MNXR389_i: acetyl-CoA:oxaloacetate C-acetyltransferase [(pro-S)-carboxymethyl-forming, ADP-phosphorylating] | CoA + citrate + ATP <-> acetyl-CoA(4-) + oxaloacetate + ADP + phosphate | intracellular | 2.3.3.8, 4.1.3.6 | SALIVA_RS03910 [SALIVA_0801] | -
MNXR15075_i: acetyl-CoA:enzyme N6-(dihydrolipoyl)lysine S-acetyltransferase | dihydrolipoylprotein + acetyl-CoA(4-) <-> CoA + [Dihydrolipoyllysine-residue acetyltransferase] S-acetyldihydrolipoyllysine | intracellular | 2.3.1.12 | SALIVA_RS03435 [SALIVA_0699] or SALIVA_RS05220 [SALIVA_1068] or lpdA [SALIVA_0696] or SALIVA_RS03425 [SALIVA_0697] or SALIVA_RS03430 [SALIVA_0698] or SALIVA_RS05210 [SALIVA_1066] or SALIVA_RS05215 [SALIVA_1067] or lpdA [SALIVA_1069] | -
MNXR55831_i: GTP:oxaloacetate carboxy-lyase (adding GTP;phosphoenolpyruvate-forming) | H(+) + oxaloacetate + GTP <-> CO(2) + GDP(2-) + phosphoenolpyruvate | intracellular | 4.1.1.32 | ppc [SALIVA_0772] | -
MNXR57656_i: ITP:oxaloacetate carboxy-lyase (adding ITP; phosphoenolpyruvate-forming) | H(+) + CO(2) + phosphoenolpyruvate + IDP <-> ITP(3-) + oxaloacetate | intracellular | 4.1.1.32, 4.1.1.49 | ppc [SALIVA_0772] | -
MNXR60456_i: enzyme N6-(dihydrolipoyl)lysine:NAD+ oxidoreductase | H(+) + NADH(2-) + Enzyme N6-(lipoyl)lysine <-> dihydrolipoylprotein + NAD(+) | intracellular | 1.8.1.4 | lpdA [SALIVA_0696] or lpdA [SALIVA_1069] or SALIVA_RS03425 [SALIVA_0697] or SALIVA_RS03430 [SALIVA_0698] or SALIVA_RS03435 [SALIVA_0699] or SALIVA_RS05210 [SALIVA_1066] or SALIVA_RS05215 [SALIVA_1067] or SALIVA_RS05220 [SALIVA_1068] | -
MNXR15076_i: succinyl-CoA:enzyme N6-(dihydrolipoyl)lysine S-succinyltransferase | dihydrolipoylprotein + succinyl-CoA(5-) <-> CoA + [Dihydrolipoyllysine-residue succinyltransferase] S-succinyldihydrolipoyllysine | intracellular | 2.3.1.61 | lpdA [SALIVA_0696] or lpdA [SALIVA_1069] | -
MNXR35657_i: Isocitrate:NADP+ oxidoreductase | H(+) + oxalatosuccinate(3-) + NADPH <-> NADP(+) + isocitrate(3-) | intracellular | 1.1.1.42 | icd [SALIVA_0802] | -
MNXR30609_i: isocitrate hydro-lyase (cis-aconitate-forming) | H2O + cis-aconitate(3-) <-> isocitrate(3-) | intracellular | 4.2.1.3 | acnA [SALIVA_0800] | -

Genes: SALIVA_RS03425, SALIVA_RS03430, SALIVA_RS05210, SALIVA_RS05215, alsS, ilvN, SALIVA_RS09490, lpdA, SALIVA_RS03435, SALIVA_RS05220, icd, acnA, SALIVA_RS03910, pflB, ppc